Generated by homology with MetaCyc database (JunGeng/Microbiota-D3): 2-carboxy-1,4-naphthoquinol biosynthesis
Organism: Bacteroides fragilis YCH46
3 reactions and 3 genes.

1. isochorismate synthase;vibriobactin-specific isochorismate synthase (ISOCHORSYN-RXN), EC 5.4.4.2
   chorismate <-> isochorismate  (system)
   Genes: YP_098599.1

2. 2-succinyl-6-hydroxy-2,4-cyclohexadiene-1-carboxylate synthase;2-succinyl-5-enolpyruvyl-6-hydroxy-3-cyclohexene-1-carboxylate synthase (2.5.1.64-RXN), EC 2.2.1.9
   2-oxoglutarate + isochorismate + H+ -> CO2 + 2-succinyl-5-enolpyruvoyl-6-hydroxy-3-cyclohexene-1-carboxylate  (system)
   Genes: YP_098600.1

3. 1,4-dihydroxy-2-naphthoyl-CoA synthase (NAPHTHOATE-SYN-RXN), EC 4.1.3.36
   4-(2'-carboxyphenyl)-4-oxobutyryl-CoA + H+ -> 1,4-dihydroxy-2-naphthoyl-CoA + H2O  (system)
   Genes: YP_098602.1

Genes: YP_098599.1, YP_098600.1, YP_098602.1